Pathway: Microbial metabolism in diverse environments - Mycoplasma phocae
KEGG pathway mpho01120
Organism: Mycoplasma phocae (Prokaryotes > Bacteria > Mycoplasmatota > Metamycoplasma)
Projected from a reference pathway through KEGG orthologs, so not all of it need apply to this organism.
Class: Pathway map

## Reductive pentose phosphate cycle (Calvin cycle) (module M00165, partly present)
(1) CO2 + D-Ribulose 1,5-bisphosphate <=> 3-Phospho-D-glycerate. Reaction R00024. No gene is listed for this step.
(2) 3-Phospho-D-glycerate <=> 3-Phospho-D-glyceroyl phosphate. ATP + 3-Phospho-D-glycerate <=> ADP + 3-Phospho-D-glyceroyl phosphate (R01512, EC 2.7.2.3). Catalysed by phosphoglycerate kinase: pgk (DA803_00570).
(3) 3-Phospho-D-glyceroyl phosphate <=> D-Glyceraldehyde 3-phosphate. D-Glyceraldehyde 3-phosphate + Orthophosphate + NAD+ <=> 3-Phospho-D-glyceroyl phosphate + NADH + H+ (R01061, EC 1.2.1.12). Catalysed by glyceraldehyde 3-phosphate dehydrogenase (phosphorylating): gap (DA803_02545).
(4) D-Glyceraldehyde 3-phosphate <=> Glycerone phosphate (R01015, EC 5.3.1.1). Catalysed by triosephosphate isomerase (TIM): DA803_00900.
(5) D-Glyceraldehyde 3-phosphate + Glycerone phosphate <=> D-Fructose 1,6-bisphosphate. D-Fructose 1,6-bisphosphate <=> Glycerone phosphate + D-Glyceraldehyde 3-phosphate (R01068, EC 4.1.2.13). Catalysed by fructose-bisphosphate aldolase, class II: DA803_01295.
(6) D-Fructose 1,6-bisphosphate <=> D-Fructose 6-phosphate. Reaction R00762. No gene is listed for this step.
(7) D-Fructose 6-phosphate + D-Glyceraldehyde 3-phosphate <=> D-Erythrose 4-phosphate + D-Xylulose 5-phosphate (R01067, EC 2.2.1.1). Catalysed by transketolase: DA803_01415.
(8) D-Erythrose 4-phosphate + Glycerone phosphate <=> Sedoheptulose 1,7-bisphosphate. Sedoheptulose 1,7-bisphosphate <=> Glycerone phosphate + D-Erythrose 4-phosphate (R01829, EC 4.1.2.13). Catalysed by fructose-bisphosphate aldolase, class II: DA803_01295.
(9) From the product of step 7: D-Erythrose 4-phosphate + D-Fructose 6-phosphate <=> Sedoheptulose 7-phosphate + D-Glyceraldehyde 3-phosphate. Reaction R08575. No gene is listed for this step.
(10) From the product of step 8: Sedoheptulose 1,7-bisphosphate <=> Sedoheptulose 7-phosphate. Reaction R01845. No gene is listed for this step.
(11) Sedoheptulose 7-phosphate + D-Glyceraldehyde 3-phosphate <=> D-Ribose 5-phosphate + D-Xylulose 5-phosphate (R01641, EC 2.2.1.1). Catalysed by transketolase: DA803_01415.
(12) D-Ribose 5-phosphate <=> D-Ribulose 5-phosphate (R01056, EC 5.3.1.6). Catalysed by ribose 5-phosphate isomerase B: DA803_01945.
(13) From the product of step 11: D-Xylulose 5-phosphate <=> D-Ribulose 5-phosphate. D-Ribulose 5-phosphate <=> D-Xylulose 5-phosphate (R01529, EC 5.1.3.1). Catalysed by ribulose-phosphate 3-epimerase: DA803_03085.
(14) D-Ribulose 5-phosphate <=> D-Ribulose 1,5-bisphosphate. Reaction R01523. No gene is listed for this step.

## Pentose phosphate pathway (Pentose phosphate cycle) (module M00004, partly present)
(1) beta-D-Glucose 6-phosphate <=> D-Glucono-1,5-lactone 6-phosphate. Reaction R02736 or R10907. No gene is listed for this step.
(2) D-Glucono-1,5-lactone 6-phosphate <=> 6-Phospho-D-gluconate. Reaction R02035. No gene is listed for this step.
(3) 6-Phospho-D-gluconate <=> D-Ribulose 5-phosphate. Reaction R01528 or R10221. No gene is listed for this step.
(4) D-Ribulose 5-phosphate <=> D-Xylulose 5-phosphate. Reaction R01529 (DA803_03085), as in step 13 of module M00165.
(5) From the product of step 3: D-Ribulose 5-phosphate <=> D-Ribose 5-phosphate. Reaction R01056 (DA803_01945), as in step 12 of module M00165.
(6) D-Ribose 5-phosphate + D-Xylulose 5-phosphate <=> Sedoheptulose 7-phosphate + D-Glyceraldehyde 3-phosphate. Reaction R01641 (DA803_01415), as in step 11 of module M00165.
(7) Sedoheptulose 7-phosphate + D-Glyceraldehyde 3-phosphate <=> D-Erythrose 4-phosphate + D-Fructose 6-phosphate. Reaction R08575. No gene is listed for this step.
(8) D-Erythrose 4-phosphate + D-Xylulose 5-phosphate <=> D-Fructose 6-phosphate + D-Glyceraldehyde 3-phosphate. Reaction R01067 (DA803_01415), as in step 7 of module M00165.
(9) D-Fructose 6-phosphate <=> alpha-D-Glucose 6-phosphate. alpha-D-Glucose 6-phosphate <=> D-Fructose 6-phosphate (R13199, EC 5.3.1.9). Catalysed by glucose-6-phosphate isomerase: DA803_00080.
(10) alpha-D-Glucose 6-phosphate <=> beta-D-Glucose 6-phosphate (R02739, EC 5.3.1.9). Catalysed by glucose-6-phosphate isomerase: DA803_00080.

## Further reactions
* Glycine <=> L-Serine. 5,10-Methylenetetrahydrofolate + Glycine + H2O <=> Tetrahydrofolate + L-Serine (R00945, EC 2.1.2.1). Catalysed by glycine hydroxymethyltransferase: glyA (DA803_03000).
* 2-Phospho-D-glycerate <=> Phosphoenolpyruvate. 2-Phospho-D-glycerate <=> Phosphoenolpyruvate + H2O (R00658, EC 4.2.1.11). Catalysed by enolase 1/2/3: DA803_00475.
* Acetate <=> Acetyl phosphate. ATP + Acetate <=> ADP + Acetyl phosphate (R00315, EC 2.7.2.1). Catalysed by acetate kinase: DA803_02485.
* 10-Formyltetrahydrofolate <=> 5,10-Methenyltetrahydrofolate. 5,10-Methenyltetrahydrofolate + H2O <=> 10-Formyltetrahydrofolate + H+ (R01655, EC 3.5.4.9). Catalysed by methylenetetrahydrofolate dehydrogenase (NADP+) / methenyltetrahydrofolate cyclohydrolase: DA803_01070.
* 5,10-Methenyltetrahydrofolate <=> 5,10-Methylenetetrahydrofolate. 5,10-Methylenetetrahydrofolate + NADP+ <=> 5,10-Methenyltetrahydrofolate + NADPH (R01220, EC 1.5.1.5). Catalysed by methylenetetrahydrofolate dehydrogenase (NADP+) / methenyltetrahydrofolate cyclohydrolase: DA803_01070.
* Acetaldehyde <=> Acetate. Acetaldehyde + NAD+ + H2O <=> Acetate + NADH + H+ (R00710, EC 1.2.1.3). Catalysed by aldehyde dehydrogenase (NAD+): DA803_01720.
* Pyruvate <=> Phosphoenolpyruvate. ATP + Pyruvate <=> ADP + Phosphoenolpyruvate (R00200, EC 2.7.1.40). Catalysed by pyruvate kinase: pyk (DA803_02630).
* D-Fructose 6-phosphate <=> D-Erythrose 4-phosphate. D-Fructose 6-phosphate + Orthophosphate <=> Acetyl phosphate + D-Erythrose 4-phosphate + H2O (R00761, EC 4.1.2.22). Catalysed by xylulose-5-phosphate/fructose-6-phosphate phosphoketolase: DA803_00695.
* D-Ribose 5-phosphate <=> 5-Phospho-alpha-D-ribose 1-diphosphate. ATP + D-Ribose 5-phosphate <=> AMP + 5-Phospho-alpha-D-ribose 1-diphosphate (R01049, EC 2.7.6.1). Catalysed by ribose-phosphate pyrophosphokinase: DA803_00140.
* L-Serine <=> 5,10-Methylenetetrahydromethanopterin. L-Serine + 5,6,7,8-Tetrahydromethanopterin <=> 5,10-Methylenetetrahydromethanopterin + Glycine + H2O (R09099, EC 2.1.2.1). Catalysed by glycine hydroxymethyltransferase: glyA.
* 2-Phospho-D-glycerate <=> 3-Phospho-D-glycerate (R01518, EC 5.4.2.12). Catalysed by 2,3-bisphosphoglycerate-independent phosphoglycerate mutase: DA803_03215.
* alpha-D-Glucose 6-phosphate <=> beta-D-Fructose 6-phosphate (R02740, EC 5.3.1.9). Catalysed by glucose-6-phosphate isomerase: DA803_00080.
* 3'-Phosphoadenylyl sulfate <=> Adenylyl sulfate. 3'-Phosphoadenylyl sulfate + H2O <=> Adenylyl sulfate + Orthophosphate (R00508, EC 3.1.3.7). Catalysed by bifunctional oligoribonuclease and PAP phosphatase NrnA: DA803_00605, DA803_01920, DA803_01925.
* Carbamoyl phosphate <=> Ammonia + CO2. ATP + Ammonia + HCO3- <=> ADP + Carbamoyl phosphate + H2O (R00150, EC 2.7.2.2). Catalysed by carbamate kinase: DA803_00300.
* D-Fructose 1-phosphate <=> Glycerone phosphate. D-Fructose 1-phosphate <=> Glycerone phosphate + D-Glyceraldehyde (R02568, EC 4.1.2.13). Catalysed by fructose-bisphosphate aldolase, class II: DA803_01295.
* D-Glucose 1-phosphate <=> alpha-D-Glucose 6-phosphate (R00959, EC 5.4.2.2). Catalysed by phosphoglucomutase: DA803_00410.
* (S)-Lactate <=> Pyruvate. (S)-Lactate + NAD+ <=> Pyruvate + NADH + H+ (R00703, EC 1.1.1.27). Catalysed by L-lactate dehydrogenase: DA803_00085.
* D-Allose 6-phosphate <=> D-Allulose 6-phosphate (R09030, EC 5.3.1.6). Catalysed by ribose 5-phosphate isomerase B: DA803_01945.
* Chloroacetaldehyde <=> Chloroacetic acid. Chloroacetaldehyde + NAD+ + H2O <=> Chloroacetic acid + NADH + H+ (R05286, EC 1.2.1.3). Catalysed by aldehyde dehydrogenase (NAD+): DA803_01720.
* trans-3-Chloroallyl aldehyde <=> trans-3-Chloroacrylic acid. trans-3-Chloroallyl aldehyde + H2O <=> trans-3-Chloroacrylic acid + 2 H+ (R05237, EC 1.2.1.3). Catalysed by aldehyde dehydrogenase (NAD+): DA803_01720.
* cis-3-Chloroallyl aldehyde <=> cis-3-Chloroacrylic acid. cis-3-Chloroallyl aldehyde + H2O <=> cis-3-Chloroacrylic acid + 2 H+ (R05238, EC 1.2.1.3). Catalysed by aldehyde dehydrogenase (NAD+): DA803_01720.
